One subsystem of 1610491.6 (emmamglass/ProbioticsAndWomensHealth), a genome-scale metabolic model of Lampropedia cohaerens: 5 reactions and 12 genes.
The model file names no subsystems; reactions are grouped by the subsystem or pathway that their identifiers have in BiGG, VMH, KEGG or MetaCyc, so a group may be only a fragment of its pathway.
Gene identifiers with a prefix, such as cub:BJK06_11730, appear to be sequence matches in KEGG and can belong to other species.

1. ethylnitronate:oxygen 2-oxidoreductase (nitrite-forming), EC 1.13.12.16
   Ethylnitronate + O2 + H+ + FMNH2 <-> Acetaldehyde + Nitrite + H2O + FMN  (cytosol)
   Genes: cub:BJK06_11730 or llg:44548918_01433 or azq:G3580_06605 or ads:FPL17_05020

2. ammonia:ferricytochrome-c oxidoreductase, EC 1.7.2.2
   2 H2O + NH3 + 6 Cytochrome c3+ <-> 7 H+ + Nitrite + 6 Cytochrome c2+  (cytosol)
   Genes: adp:NCTC12871_01190

3. ammonium-hydroxide:NADP+ oxidoreductase, EC 1.7.1.4
   3 NADH + 4 H+ + Nitrite -> NH4OH + H2O + 3 NAD  (cytosol)
   Genes: mfa:Mfla_0319 or meu:ACJ67_10375

4. ATP:carbamate phosphotransferase, EC 2.7.2.2
   Carbamate + ATP <-> ADP + Carbamoylphosphate  (cytosol)
   Genes: drg:H9K76_08635 or rhg:EXZ61_09160 or haxi:HAALTHF_04080n

5. reduced ferredoxin:dinitrogen oxidoreductase (ATP-hydrolysing), EC 1.18.6.1
   N2 + 16 H2O + 16 ATP + 8 Reducedferredoxin <-> 16 ADP + 16 Phosphate + 2 NH3 + 6 H+ + 8 Oxidizedferredoxin + H2  (cytosol)
   Genes: fpla:A4U99_06700 or metl:U737_20235

Genes: cub:BJK06_11730, llg:44548918_01433, azq:G3580_06605, ads:FPL17_05020, drg:H9K76_08635, rhg:EXZ61_09160, haxi:HAALTHF_04080n, fpla:A4U99_06700, metl:U737_20235, adp:NCTC12871_01190, mfa:Mfla_0319, meu:ACJ67_10375

Subsystem: Nitrogen metabolism